Cardiolipin Biosynthesis CL(i-13:0/18:2(9Z,11Z)/a-25:0/i-21:0) (SMP0055043, PW055951)

Organism: Homo sapiens
Category: Disease

Summary:
Cardiolipin (CL) is an important component of the inner mitochondrial membrane where it constitutes about 20% of the total lipid composition. It is essential for the optimal function of numerous enzymes that are involved in mitochondrial energy metabolism. (Wikipedia) Cardiolipin biosynthesis occurs mainly in the mitochondria, but there also exists an alternative synthesis route for CDP-diacylglycerol that takes place in the endoplasmic reticulum. This second route may supplement this pathway. All membrane-localized enzymes are coloured dark green in the image. First, dihydroxyacetone phosphate (or glycerone phosphate) from glycolysis is used by the cytosolic enzyme glycerol-3-phosphate dehydrogenase [NAD(+)] to synthesize sn-glycerol 3-phosphate. Second, the mitochondrial outer membrane enzyme glycerol-3-phosphate acyltransferase esterifies an acyl-group to the sn-1 position of sn-glycerol 3-phosphate to form 1-acyl-sn-glycerol 3-phosphate (lysophosphatidic acid or LPA). Third, the enzyme 1-acyl-sn-glycerol-3-phosphate acyltransferase converts LPA into phosphatidic acid (PA or 1,2-diacyl-sn-glycerol 3-phosphate) by esterifying an acyl-group to the sn-2 position of the glycerol backbone. PA is then transferred to the inner mitochondrial membrane to continue cardiolipin synthesis. Fourth, magnesium-dependent phosphatidate cytidylyltransferase catalyzes the conversion of PA into CDP-diacylglycerol. Fifth, CDP-diacylglycerol--glycerol-3-phosphate 3-phosphatidyltransferase synthesizes phosphatidylglycerophosphate (PGP). Sixth, phosphatidylglycerophosphatase and protein-tyrosine phosphatase dephosphorylates PGP to form phosphatidylglycerol (PG). Last, cardiolipin synthase catalyzes the synthesis of cardiolipin by transferring a phosphatidyl group from a second CDP-diacylglycerol to PG. It requires a divalent metal cation cofactor. Newly synthesized cardiolipins undergo remodeling, a process carried out by the enzyme tafazzin. A mutated tafazzin gene disrupts this post-synthetic remodeling and causes Barth syndrome (BTHS), an X-linked human disease (PMID: 16973164). BTHS patients seem to lack acyl specificity and consequently, many potential cardiolipin species can exist (PMID: 16226238).

Proteins:
Phosphatidate cytidylyltransferase 2 (CDS2, O95674); Cardiolipin synthase (CRLS1, Q9UJA2); CDP-diacylglycerol--glycerol-3-phosphate 3-phosphatidyltransferase, mitochondrial (PGS1, Q32NB8); Glycerol-3-phosphate acyltransferase 1, mitochondrial (GPAM, Q9HCL2); Glycerol-3-phosphate dehydrogenase [NAD(+)], cytoplasmic (GPD1, P21695); Phosphatidylglycerophosphatase and protein-tyrosine phosphatase 1 (PTPMT1, Q8WUK0); 1-acyl-sn-glycerol-3-phosphate acyltransferase epsilon (AGPAT5, Q9NUQ2)

Metabolites:
(9Z,11Z)-Octadecadienoyl-CoA; CDP-DG(a-25:0/i-21:0); CDP-DG(i-13:0/18:2(9Z,11Z)); CL(i-13:0/18:2(9Z,11Z)/a-25:0/i-21:0); Coenzyme A; Cytidine monophosphate; Cytidine triphosphate; Dihydroxyacetone phosphate; Glycerol 3-phosphate; Hydrogen Ion; Isotridecanoyl-CoA; LPA(i-13:0/0:0); NAD; NADH; PA(i-13:0/18:2(9Z,11Z)); PG(i-13:0/18:2(9Z,11Z)); PGP(i-13:0/18:2(9Z,11Z)); Phosphate; Pyrophosphate; Water

Steps:
1. NADH + Dihydroxyacetone phosphate + Hydrogen Ion => NAD + Glycerol 3-phosphate; catalyst: Glycerol-3-phosphate dehydrogenase [NAD(+)], cytoplasmic (GPD1)
2. Isotridecanoyl-CoA + Glycerol 3-phosphate => Coenzyme A + LPA(i-13:0/0:0); catalyst: Glycerol-3-phosphate acyltransferase 1, mitochondrial (GPAM)
3. LPA(i-13:0/0:0) + (9Z,11Z)-Octadecadienoyl-CoA => PA(i-13:0/18:2(9Z,11Z)) + Coenzyme A; catalyst: 1-acyl-sn-glycerol-3-phosphate acyltransferase epsilon (AGPAT5)
4. PA(i-13:0/18:2(9Z,11Z)) + Cytidine triphosphate => CDP-DG(i-13:0/18:2(9Z,11Z)) + Pyrophosphate; catalyst: Phosphatidate cytidylyltransferase 2 (CDS2); EC 2.7.7.41
5. CDP-DG(i-13:0/18:2(9Z,11Z)) + Glycerol 3-phosphate => Cytidine monophosphate + PGP(i-13:0/18:2(9Z,11Z)); catalyst: CDP-diacylglycerol--glycerol-3-phosphate 3-phosphatidyltransferase, mitochondrial (PGS1); EC 2.7.8.5
6. Water + PGP(i-13:0/18:2(9Z,11Z)) => PG(i-13:0/18:2(9Z,11Z)) + Phosphate; catalyst: Phosphatidylglycerophosphatase and protein-tyrosine phosphatase 1 (PTPMT1)
7. PG(i-13:0/18:2(9Z,11Z)) + CDP-DG(a-25:0/i-21:0) => Cytidine monophosphate + CL(i-13:0/18:2(9Z,11Z)/a-25:0/i-21:0); catalyst: Cardiolipin synthase (CRLS1)

Linked pathways:
Glycolysis via Dihydroxyacetone phosphate

References:
PMID 16678169, PMID 21173190, PMID 22409430, PMID 18238778, PMID 16460752, PMID 24549054, PMID 7772607, PMID 14702039, PMID 17974005